One subsystem of Gut microbiome atlas model msp_0974c, a genome-scale metabolic model of Gemella sanguinis (metagenomic species pangenome msp_0974c): 167 reactions.
The model file names no subsystems; reactions are grouped by the subsystem or pathway that their identifiers have in BiGG, VMH, KEGG or MetaCyc, so a group may be only a fragment of its pathway.

1. Methyl-H4SPT: coenzyme M methyltransferase
   1.7 Na+ [cytosol] + CoM [cytosol] + N5-methyl-tetrahydrosarcinapterin [cytosol] ⇌ Methyl CoM [cytosol] + tetrahydrosarcinapterin [cytosol] + 1.7 Na+ [extracellular]

2. NADH-Ubiquinone Oxidoreductase (Na+ translocating)
   NADH [cytosol] + H+ [cytosol] + 2 Na+ [cytosol] + Ubiquinone-8 [cytosol] → NAD [cytosol] + Ubiquinol-8 [cytosol] + 2 Na+ [extracellular]

3. t_Cl
   Cl- [boundary] ⇌ Cl- [cytosol]

4. t_Na
   Na+ [boundary] ⇌ Na+ [cytosol]

5. t_Sulfate
   Sulfate [boundary] ⇌ Sulfate [cytosol]

6. t_Cu2+
   Cu2+ [boundary] ⇌ Cu2+ [cytosol]

7. t_Mg
   Mg [boundary] ⇌ Mg [cytosol]

8. t_Ca2+
   Ca2+ [boundary] ⇌ Ca2+ [cytosol]

9. t_NH3
   NH3 [boundary] ⇌ NH3 [cytosol]

10. t_H2O
   H2O [boundary] ⇌ H2O [cytosol]

11. t_Biomass
   Biomass [boundary] ⇌ Biomass [cytosol]

12. t_D-Lactate
   D-Lactate [boundary] ⇌ D-Lactate [cytosol]

13. t_Ethanol
   Ethanol [boundary] ⇌ Ethanol [cytosol]

14. t_Formate
   Formate [boundary] ⇌ Formate [cytosol]

15. t_H2
   H2 [boundary] ⇌ H2 [cytosol]

16. t_L-Lactate
   L-Lactate [boundary] ⇌ L-Lactate [cytosol]

17. t_Nitrite
   Nitrite [boundary] ⇌ Nitrite [cytosol]

18. t_Phosphate
   Phosphate [boundary] ⇌ Phosphate [cytosol]

19. t_Propionate
   Propionate [boundary] ⇌ Propionate [cytosol]

20. t_O2
   O2 [boundary] ⇌ O2 [cytosol]

21. t_D-Glucose
   D-Glucose [boundary] ⇌ D-Glucose [cytosol]

22. t_CO2
   CO2 [boundary] ⇌ CO2 [cytosol]

23. t_Acetate
   Acetate [boundary] ⇌ Acetate [cytosol]

24. t_Succinate
   Succinate [boundary] ⇌ Succinate [cytosol]

25. t_H2S
   H2S [boundary] ⇌ H2S [cytosol]

26. t_Fe2
   Fe2+ [boundary] ⇌ Fe2+ [cytosol]

27. t_fe3
   fe3 [boundary] ⇌ fe3 [cytosol]

28. t_Acetaldehyde
   Acetaldehyde [boundary] ⇌ Acetaldehyde [cytosol]

29. t_Adenosine
   Adenosine [boundary] ⇌ Adenosine [cytosol]

30. t_AMP
   AMP [boundary] ⇌ AMP [cytosol]

31. t_Amylotriose
   Amylotriose [boundary] ⇌ Amylotriose [cytosol]

32. t_Choline
   Choline [boundary] ⇌ Choline [cytosol]

33. t_Cytidine
   Cytidine [boundary] ⇌ Cytidine [cytosol]

34. t_Cytosine
   Cytosine [boundary] ⇌ Cytosine [cytosol]

35. t_DAlanine
   D-Alanine [boundary] ⇌ D-Alanine [cytosol]

36. t_Deoxyadenosine
   Deoxyadenosine [boundary] ⇌ Deoxyadenosine [cytosol]

37. t_Deoxycytidine
   Deoxycytidine [boundary] ⇌ Deoxycytidine [cytosol]

38. t_Deoxyguanosine
   Deoxyguanosine [boundary] ⇌ Deoxyguanosine [cytosol]

39. t_Deoxyinosine
   Deoxyinosine [boundary] ⇌ Deoxyinosine [cytosol]

40. t_Deoxyuridine
   Deoxyuridine [boundary] ⇌ Deoxyuridine [cytosol]

41. t_DRibose
   D-Ribose [boundary] ⇌ D-Ribose [cytosol]

42. t_DSerine
   D-Serine [boundary] ⇌ D-Serine [cytosol]

43. t_Glycerol
   Glycerol [boundary] ⇌ Glycerol [cytosol]

44. t_GSH
   GSH [boundary] ⇌ GSH [cytosol]

45. t_Guanine
   Guanine [boundary] ⇌ Guanine [cytosol]

46. t_H2S2O3
   H2S2O3 [boundary] ⇌ H2S2O3 [cytosol]

47. t_Heme
   Heme [boundary] ⇌ Heme [cytosol]

48. t_Homocysteine
   Homocysteine [boundary] ⇌ Homocysteine [cytosol]

49. t_HYXN
   HYXN [boundary] ⇌ HYXN [cytosol]

50. t_Inosine
   Inosine [boundary] ⇌ Inosine [cytosol]

51. t_LACT
   LACT [boundary] ⇌ LACT [cytosol]

52. t_LAlanine
   L-Alanine [boundary] ⇌ L-Alanine [cytosol]

53. t_LArabinose
   L-Arabinose [boundary] ⇌ L-Arabinose [cytosol]

54. t_LArginine
   L-Arginine [boundary] ⇌ L-Arginine [cytosol]

55. t_LAsparagine
   L-Asparagine [boundary] ⇌ L-Asparagine [cytosol]

56. t_LAspartate
   L-Aspartate [boundary] ⇌ L-Aspartate [cytosol]

57. t_LCysteine
   L-Cysteine [boundary] ⇌ L-Cysteine [cytosol]

58. t_LGlutamate
   L-Glutamate [boundary] ⇌ L-Glutamate [cytosol]

59. t_LGlutamine
   L-Glutamine [boundary] ⇌ L-Glutamine [cytosol]

60. t_LHistidine
   L-Histidine [boundary] ⇌ L-Histidine [cytosol]

61. t_LInositol
   L-Inositol [boundary] ⇌ L-Inositol [cytosol]

62. t_LIsoleucine
   L-Isoleucine [boundary] ⇌ L-Isoleucine [cytosol]

63. t_LLeucine
   L-Leucine [boundary] ⇌ L-Leucine [cytosol]

64. t_LLysine
   L-Lysine [boundary] ⇌ L-Lysine [cytosol]

65. t_LMethionine
   L-Methionine [boundary] ⇌ L-Methionine [cytosol]

66. t_LPhenylalanine
   L-Phenylalanine [boundary] ⇌ L-Phenylalanine [cytosol]

67. t_LThreonine
   L-Threonine [boundary] ⇌ L-Threonine [cytosol]

68. t_LTryptophan
   L-Tryptophan [boundary] ⇌ L-Tryptophan [cytosol]

69. t_LTyrosine
   L-Tyrosine [boundary] ⇌ L-Tyrosine [cytosol]

70. t_LValine
   L-Valine [boundary] ⇌ L-Valine [cytosol]

71. t_Maltose
   Maltose [boundary] ⇌ Maltose [cytosol]

72. t_Niacin
   Niacin [boundary] ⇌ Niacin [cytosol]

73. t_Ornithine
   Ornithine [boundary] ⇌ Ornithine [cytosol]

74. t_PPi
   PPi [boundary] ⇌ PPi [cytosol]

75. t_XAN
   XAN [boundary] ⇌ XAN [cytosol]

76. t_5Deoxyadenosine
   5'-Deoxyadenosine [boundary] ⇌ 5'-Deoxyadenosine [cytosol]

77. t_BET
   BET [boundary] ⇌ BET [cytosol]

78. t_Calomide
   Calomide [boundary] ⇌ Calomide [cytosol]

79. t_Cbl
   Cbl [boundary] ⇌ Cbl [cytosol]

80. t_Citrate
   Citrate [boundary] ⇌ Citrate [cytosol]

81. t_CysGly
   Cys-Gly [boundary] ⇌ Cys-Gly [cytosol]

82. t_Dulcose
   Dulcose [boundary] ⇌ Dulcose [cytosol]

83. t_Glycine
   Glycine [boundary] ⇌ Glycine [cytosol]

84. t_Glycolaldehyde
   Glycolaldehyde [boundary] ⇌ Glycolaldehyde [cytosol]

85. t_LProline
   L-Proline [boundary] ⇌ L-Proline [cytosol]

86. t_Maltohexaose
   Maltohexaose [boundary] ⇌ Maltohexaose [cytosol]

87. t_Methanol
   Methanol [boundary] ⇌ Methanol [cytosol]

88. t_NAcetylDglucosamine
   N-Acetyl-D-glucosamine [boundary] ⇌ N-Acetyl-D-glucosamine [cytosol]

89. t_Putrescine
   Putrescine [boundary] ⇌ Putrescine [cytosol]

90. t_Riboflavin
   Riboflavin [boundary] ⇌ Riboflavin [cytosol]

91. t_Salicin
   Salicin [boundary] ⇌ Salicin [cytosol]

92. t_Sorbitol
   Sorbitol [boundary] ⇌ Sorbitol [cytosol]

93. t_Spermidine
   Spermidine [boundary] ⇌ Spermidine [cytosol]

94. t_Sucrose
   Sucrose [boundary] ⇌ Sucrose [cytosol]

95. t_Taurine
   Taurine [boundary] ⇌ Taurine [cytosol]

96. t_Thiamin
   Thiamin [boundary] ⇌ Thiamin [cytosol]

97. t_Thymidine
   Thymidine [boundary] ⇌ Thymidine [cytosol]

98. t_TRHL
   TRHL [boundary] ⇌ TRHL [cytosol]

99. t_Uracil
   Uracil [boundary] ⇌ Uracil [cytosol]

100. t_Uridine
   Uridine [boundary] ⇌ Uridine [cytosol]

101. t_Ursin
   Ursin [boundary] ⇌ Ursin [cytosol]

102. t_Mn2+
   Mn2+ [boundary] ⇌ Mn2+ [cytosol]

103. t_Formaldehyde
   Formaldehyde [boundary] ⇌ Formaldehyde [cytosol]

104. t_Fumarate
   Fumarate [boundary] ⇌ Fumarate [cytosol]

105. t_Oxidized glutathione
   Oxidized glutathione [boundary] ⇌ Oxidized glutathione [cytosol]

106. t_Adenine
   Adenine [boundary] ⇌ Adenine [cytosol]

107. t_Nicotinamide
   Nicotinamide [boundary] ⇌ Nicotinamide [cytosol]

108. t_4-Hydroxybenzoate
   4-Hydroxybenzoate [boundary] ⇌ 4-Hydroxybenzoate [cytosol]

109. t_Co2+
   Co2+ [boundary] ⇌ Co2+ [cytosol]

110. t_D-Glutamate
   D-Glutamate [boundary] ⇌ D-Glutamate [cytosol]

111. t_Nitrate
   Nitrate [boundary] ⇌ Nitrate [cytosol]

112. t_Chorismate
   Chorismate [boundary] ⇌ Chorismate [cytosol]

113. t_Folate
   Folate [boundary] ⇌ Folate [cytosol]

114. t_N-Acetyl-D-mannosamine
   N-Acetyl-D-mannosamine [boundary] ⇌ N-Acetyl-D-mannosamine [cytosol]

115. t_Siroheme
   Siroheme [boundary] ⇌ Siroheme [cytosol]

116. t_Menaquinone 7
   Menaquinone 7 [boundary] ⇌ Menaquinone 7 [cytosol]

117. NADH dehydrogenase (menaquinone-7 & 4 protons), EC 1.6.5.3
   NADH [cytosol] + 5 H+ [cytosol] + Menaquinone 7 [cytosol] → NAD [cytosol] + mql7 [cytosol] + 4 H+ [extracellularC]

118. NADH dehydrogenase (Menaquinone 7 & 2 protons)
   NADH [cytosol] + 3 H+ [cytosol] + Menaquinone 7 [cytosol] → NAD [cytosol] + mql7 [cytosol] + 2 H+ [extracellularC]

119. t_2-Demethylmenaquinone 8
   2-Demethylmenaquinone 8 [boundary] ⇌ 2-Demethylmenaquinone 8 [cytosol]

120. NADH dehydrogenase (demethylmenaquinone-8 & 3 protons) (periplasm), EC 1.6.5.3
   NADH [cytosol] + 2-Demethylmenaquinone 8 [cytosol] + H+ [extracellularC] → NAD [cytosol] + 2-Demethylmenaquinol 8 [cytosol]

121. NADH dehydrogenase (demethylmenaquinone-8 & 2.8 protons), EC 1.6.5.3
   NADH [cytosol] + 3.8 H+ [cytosol] + 2-Demethylmenaquinone 8 [cytosol] → NAD [cytosol] + 2-Demethylmenaquinol 8 [cytosol] + 2.8 H+ [extracellularC]

122. t_Menaquinone 8
   Menaquinone 8 [boundary] ⇌ Menaquinone 8 [cytosol]

123. cytochrome-aa reductase (menaquinol: 2 protons)
   Menaquinol 8 [cytosol] + cytochrome-aa-ox [cytosol] ⇌ Menaquinone 8 [cytosol] + 2 H+ [extracellular] + cytochrome-aa-red [cytosol]

124. NADH dehydrogenase (menaquinone-8 & 3 protons) (periplasm), EC 1.6.5.3
   NADH [cytosol] + 4 H+ [cytosol] + Menaquinone 8 [cytosol] → NAD [cytosol] + Menaquinol 8 [cytosol] + 3 H+ [extracellularC]

125. NADH dehydrogenase (menaquinone-8 & 2 protons), EC 1.6.5.3
   NADH [cytosol] + 3 H+ [cytosol] + Menaquinone 8 [cytosol] → NAD [cytosol] + Menaquinol 8 [cytosol] + 2 H+ [extracellularC]

126. cytochrome-aa oxidase (2 protons translocated)
   0.5 O2 [cytosol] + 4 H+ [cytosol] + cytochrome-aa-red [cytosol] → H2O [cytosol] + 2 H+ [extracellular] + cytochrome-aa-ox [cytosol]

127. t_Ubiquinone-8
   Ubiquinone-8 [boundary] ⇌ Ubiquinone-8 [cytosol]

128. t_2-Oxobutyrate
   2-Oxobutyrate [boundary] ⇌ 2-Oxobutyrate [cytosol]

129. t_3MOP
   3MOP [boundary] ⇌ 3MOP [cytosol]

130. t_ABEE
   ABEE [boundary] ⇌ ABEE [cytosol]

131. t_Neu5Ac
   Neu5Ac [boundary] ⇌ Neu5Ac [cytosol]

132. t_Glycerol-3-phosphate
   Glycerol-3-phosphate [boundary] ⇌ Glycerol-3-phosphate [cytosol]

133. t_H+
   H+ [boundary] ⇌ H+ [cytosol]

134. t_indol
   indol [boundary] ⇌ indol [cytosol]

135. t_Nicotinamide ribonucleotide
   Nicotinamide ribonucleotide [boundary] ⇌ Nicotinamide ribonucleotide [cytosol]

136. t_PAN
   PAN [boundary] ⇌ PAN [cytosol]

137. t_Pyridoxal phosphate
   Pyridoxal phosphate [boundary] ⇌ Pyridoxal phosphate [cytosol]

138. t_Zn2+
   Zn2+ [boundary] ⇌ Zn2+ [cytosol]

139. t_1,2-Diacyl-sn-glycerol dioctadecanoyl
   1,2-Diacyl-sn-glycerol dioctadecanoyl [boundary] ⇌ 1,2-Diacyl-sn-glycerol dioctadecanoyl [cytosol]

140. t_meso-2,6-Diaminopimelate
   meso-2,6-Diaminopimelate [boundary] ⇌ meso-2,6-Diaminopimelate [cytosol]

141. t_L-Serine
   L-Serine [boundary] ⇌ L-Serine [cytosol]

142. t_D-Fructose
   D-Fructose [boundary] ⇌ D-Fructose [cytosol]

143. t_D-Mannose
   D-Mannose [boundary] ⇌ D-Mannose [cytosol]

144. t_Arachidonate
   Arachidonate [boundary] ⇌ Arachidonate [cytosol]

145. t_D-Mannitol
   D-Mannitol [boundary] ⇌ D-Mannitol [cytosol]

146. t_beta D-Galactose
   beta D-Galactose [boundary] ⇌ beta D-Galactose [cytosol]

147. t_L-Fucose
   L-Fucose [boundary] ⇌ L-Fucose [cytosol]

148. t_Starch
   Starch [boundary] ⇌ Starch [cytosol]

149. t_octanoate
   octanoate [boundary] ⇌ octanoate [cytosol]

150. t_Melibiose
   Melibiose [boundary] ⇌ Melibiose [cytosol]

151. t_Linolenate
   Linolenate [boundary] ⇌ Linolenate [cytosol]

152. t_Amylose
   Amylose [boundary] ⇌ Amylose [cytosol]

153. t_Linoleate
   Linoleate [boundary] ⇌ Linoleate [cytosol]

154. t_Raffinose_Melitose
   Melitose [boundary] ⇌ Melitose [cytosol]

155. t_Isovaleric_acid
   Isovaleric acid [boundary] ⇌ Isovaleric acid [cytosol]

156. t_H2O2
   H2O2 [boundary] ⇌ H2O2 [cytosol]

157. t_Nitric_oxide
   NO [boundary] ⇌ NO [cytosol]

158. NADH dehydrogenase (ubiquinone-8 & 3 protons) (periplasm), EC 1.6.5.3
   NADH [cytosol] + 4 H+ [cytosol] + Ubiquinone-8 [cytosol] → NAD [cytosol] + Ubiquinol-8 [cytosol] + 3 H+ [extracellularC]

159. NADH:ubiquinone oxidoreductase, EC 1.6.5.3, 1.6.99.3
   QH2 [cytosol] → Q [cytosol] + 2 H+ [extracellularC]

160. NADH dehydrogenase (ubiquinone-8 & 4 protons), EC 1.6.5.3
   NADH [cytosol] + 5 H+ [cytosol] + Ubiquinone-8 [cytosol] → NAD [cytosol] + Ubiquinol-8 [cytosol] + 4 H+ [extracellularC]

161. NADH dehydrogenase (methylmenaquinone-7 & 4 protons), EC 1.6.5.3
   NADH [cytosol] + 5 H+ [cytosol] + methylmenaquinone 7 [cytosol] → NAD [cytosol] + methymenaquinol 7 [cytosol] + 4 H+ [extracellularC]

162. NADH dehydrogenase (ubiquinone-8 & 3.5 protons), EC 1.6.5.3
   NADH [cytosol] + 4.5 H+ [cytosol] + Ubiquinone-8 [cytosol] → NAD [cytosol] + Ubiquinol-8 [cytosol] + 3.5 H+ [extracellularC]

163. t_Sulfite
   Sulfite [boundary] ⇌ Sulfite [cytosol]

164. cadmium transport in via ABC system
   H2O [cytosol] + ATP [cytosol] + Cd2+ [extracellular] → ADP [cytosol] + Phosphate [cytosol] + H+ [cytosol] + Cd2+ [cytosol]

165. cadmium transport out via antiport
   Cd2+ [cytosol] + H+ [extracellular] ⇌ H+ [cytosol] + Cd2+ [extracellular]

166. cytochrome oxidase cbb3 (Ubiquinol-8: 2 protons)
   Ubiquinol-8 [cytosol] + cytochrome-cbb-ox [cytosol] ⇌ Ubiquinone-8 [cytosol] + 2 H+ [extracellular] + cytochrome-cbb-red [cytosol]

167. cytochrome oxidase cbb3 (Ubiquinol-8: 2 protons)
   0.5 O2 [cytosol] + 4 H+ [cytosol] + cytochrome-cbb-red [cytosol] → H2O [cytosol] + 2 H+ [extracellular] + cytochrome-cbb-ox [cytosol]

Subsystem: Transport